One subsystem of Path2Models BMID000000142279, a genome-scale metabolic model of Taylorella equigenitalis 14/56: 3 reactions and 1 gene.
The model assigns no subsystems; reactions are grouped by the KEGG pathway of their KEGG reaction, so a group may be only a fragment of its pathway. Arrows are two-way because the pipeline did not curate directions.

- H2O + 2-hydroxylamino-4,6-dinitrotoluene + 2 NAD(+) <-> 2 H(+) + 2 NADH(2-) + 2,4,6-trinitrotoluene in the intracellular. R08042 (EC 1.-.-.-), encoded by KUK_0578. KEGG R08042.
- 2 H(+) + 2 NADH(2-) + 2,4,6-trinitrotoluene <-> 4-hydroxylamino-2,6-dinitrotoluene + H2O + 2 NAD(+) in the intracellular. R08017 (EC 1.-.-.-), encoded by KUK_0578. KEGG R08017.
- 2 H(+) + 2,4,6-trinitrotoluene + 2 NADPH <-> 4-hydroxylamino-2,6-dinitrotoluene + H2O + 2 NADP(+) in the intracellular. R08014 (EC 1.-.-.-, 1.7.1.-), encoded by KUK_0578. KEGG R08014.

Subsystem: Nitrotoluene degradation